Metabolism of other amino acids in Homo sapiens
Subsystem of blankName (saracardoso/Metabolic_Models), a genome-scale metabolic model of Homo sapiens. It holds 12 reactions and 9 genes.

reaction | equation | compartment | EC | gene rule | PMID
MAR07128 | ATP + H+ + selenate → adenylylselenate + PPi | cytosol | 2.7.7.4 | PAPSS1 or PAPSS2 | - Closed in the default model.
MAR07129 | adenylylselenate + ATP → 3-phosphoadenylylselenate + ADP + H+ | cytosol | 2.7.1.25 | PAPSS1 or PAPSS2 | - Closed in the default model.
MAR07130 | 3-phosphoadenylylselenate + NADPH → H+ + NADP+ + PAP + selenite | cytosol | - | - | - Closed in the default model.
MAR07131 | 4 H+ + 3 NADPH + selenite → 3 H2O + 3 NADP+ + selenide | cytosol | 1.8.1.9 | TXNRD2 or TXNRD3 or TXNRD1 | - Closed in the default model.
MAR07133 | alanine + H+ + pyridoxal-phosphate + selenide → pyridoxine-phosphate + selenocysteine | cytosol | 4.4.1.16 | SCLY | - Closed in the default model.
MAR07137 | H2O + selenomethionine ⇌ 2-oxobutyrate + H+ + methaneselenol + NH3 | cytosol | 4.4.1.1 | CTH | -
MAR07140 | H+ + SAH + se-methyl-L-selenocysteine → SAM + selenocysteine | cytosol | 2.1.1.9 | - | - Closed in the default model.
MAR07141 | H2O + se-methyl-L-selenocysteine → H+ + methaneselenol + NH3 + pyruvate | cytosol | 4.4.1.16 | SCLY | - Closed in the default model.
MAR07647 | D-alanine + H2O + O2 → H+ + H2O2 + NH3 + pyruvate | peroxisome | 1.4.3.3 | DAO | - Closed in the default model.
MAR08689 | D-arginine + H2O + O2 → 5-guanidino-2-oxopentanoate + H+ + H2O2 + NH3 | peroxisome | 1.4.3.3 | DAO | -
MAR08690 | D-ornithine + H2O + O2 → 5-amino-2-oxopentanoic acid + H+ + H2O2 + NH3 | peroxisome | 1.4.3.3 | DAO | -
MAR13083 | H+ + hypotaurine + NADH + O2 → H2O + NAD+ + taurine | cytosol | - | FMO1 | 32156684 Closed in the default model.

Genes: PAPSS1, PAPSS2, TXNRD2, TXNRD3, TXNRD1, SCLY, CTH, DAO, FMO1